Propanoate metabolism - Streptococcus pneumoniae ST556 (serotype 19F)
KEGG pathway snd00640
Organism: Streptococcus pneumoniae ST556 (serotype 19F) (Prokaryotes > Bacteria > Bacilli > Streptococcus)
The steps and any description are KEGG's general ones. This genome's genes are matched to them by orthology.
Class: Metabolism > Carbohydrate metabolism

[Reactions]
Propanoyl phosphate <=> Propanoyl-CoA. Propanoyl-CoA + Orthophosphate <=> Propanoyl phosphate + CoA (R00921, EC 2.3.1.8). Catalysed by phosphate acetyltransferase: eutD (MYY_1148).
2-Oxobutanoate <=> Propanoyl-CoA. 2-Oxobutanoate + CoA <=> Propanoyl-CoA + Formate (R06987, EC 2.3.1.54). Catalysed by formate C-acetyltransferase: MYY_0529.
Enzyme N6-(dihydrolipoyl)lysine => Enzyme N6-(lipoyl)lysine. Enzyme N6-(dihydrolipoyl)lysine + NAD+ <=> Enzyme N6-(lipoyl)lysine + NADH + H+ (R07618, EC 1.8.1.4). Catalysed by dihydrolipoyl dehydrogenase: MYY_1189.
Propanoate <=> Propanoyl phosphate. ATP + Propanoate <=> ADP + Propanoyl phosphate (R01353, EC 2.7.2.1). Catalysed by acetate kinase: MYY_1963.
Acetyl-CoA => Malonyl-CoA. ATP + Acetyl-CoA + HCO3- <=> ADP + Orthophosphate + Malonyl-CoA (R00742, EC 6.4.1.2). Catalysed by acetyl-CoA carboxylase, biotin carboxylase subunit: MYY_0495; acetyl-CoA carboxylase carboxyl transferase subunit alpha: MYY_0497; acetyl-CoA carboxylase carboxyl transferase subunit beta: MYY_0496; acetyl-CoA carboxylase biotin carboxyl carrier protein: MYY_0493.
2-Hydroxybutanoic acid <=> 2-Oxobutanoate. 2-Hydroxybutanoic acid + NAD+ <=> 2-Oxobutanoate + NADH + H+ (R01000, EC 1.1.1.27). Catalysed by L-lactate dehydrogenase: MYY_1019.
Hydroxyacetone => Propane-1,2-diol. Propane-1,2-diol + NAD+ <=> Hydroxyacetone + NADH + H+ (R10717, EC 1.1.1.6). Catalysed by glycerol dehydrogenase: MYY_0335.
(S)-Lactaldehyde <=> Methylglyoxal. (S)-Lactaldehyde + NAD+ <=> Methylglyoxal + NADH + H+ (R10715, EC 1.1.1.6). Catalysed by glycerol dehydrogenase: MYY_0335.
